Pathway: Biosynthesis of cofactors - Cucurbita pepo subsp. pepo (vegetable marrow) (part 1 of 2)
KEGG pathway cpep01240
Organism: Cucurbita pepo subsp. pepo (vegetable marrow) (Eukaryotes > Plants > Eudicots > Cucumber family)
Derived from the reference map by orthology, which does not show that the pathway is active here.
Class: Pathway map

Heme biosynthesis, plants and bacteria, glutamate => heme (module M00121, complete in this genome)
(1) L-Glutamate => L-Glutamyl-tRNA(Glu). tRNA(Glu) + L-Glutamate + ATP <=> L-Glutamyl-tRNA(Glu) + Diphosphate + AMP (R05578, EC 6.1.1.17). Catalysed by glutamyl-tRNA synthetase: 111784687, 111793066, ERS (111811675).
(2) L-Glutamyl-tRNA(Glu) => (S)-4-Amino-5-oxopentanoate. L-Glutamyl-tRNA(Glu) + NADPH + H+ <=> (S)-4-Amino-5-oxopentanoate + tRNA(Glu) + NADP+ (R04109, EC 1.2.1.70). Catalysed by glutamyl-tRNA reductase: 111804915, 111811412.
(3) (S)-4-Amino-5-oxopentanoate => 5-Aminolevulinate. 5-Aminolevulinate <=> (S)-4-Amino-5-oxopentanoate (R02272, EC 5.4.3.8). Catalysed by glutamate-1-semialdehyde 2,1-aminomutase: 111776239, 111792718.
(4) 5-Aminolevulinate => Porphobilinogen. 2 5-Aminolevulinate <=> Porphobilinogen + 2 H2O (R00036, EC 4.2.1.24). Catalysed by porphobilinogen synthase: 111795057.
(5) Porphobilinogen => Hydroxymethylbilane. 4 Porphobilinogen + H2O <=> Hydroxymethylbilane + 4 Ammonia (R00084, EC 2.5.1.61). Catalysed by hydroxymethylbilane synthase: 111787740, 111791833.
(6) Hydroxymethylbilane => Uroporphyrinogen III. Hydroxymethylbilane <=> Uroporphyrinogen III + H2O (R03165, EC 4.2.1.75). Catalysed by uroporphyrinogen-III synthase: 111798445, 111806046.
(7) Uroporphyrinogen III => Coproporphyrinogen III. Uroporphyrinogen III <=> Coproporphyrinogen III + 4 CO2 (R03197, EC 4.1.1.37). Catalysed by uroporphyrinogen decarboxylase: HEME1 (111785650), 111801269, 111804204, 111810739.
(8) Coproporphyrinogen III => Protoporphyrinogen IX. Coproporphyrinogen III + Oxygen <=> Protoporphyrinogen IX + 2 CO2 + 2 H2O (R03220, EC 1.3.3.3). Catalysed by coproporphyrinogen III oxidase: LIN2 (111810057).
(9) Protoporphyrinogen IX => Protoporphyrin. Protoporphyrinogen IX + 3 Oxygen <=> Protoporphyrin + 3 Hydrogen peroxide (R03222, EC 1.3.3.4). Catalysed by protoporphyrinogen/coproporphyrinogen III oxidase: 111806315, 111808794, HEMG2 (111809229).
(10) Protoporphyrin => Heme. Protoporphyrin + Fe2+ <=> Heme + 2 H+ (R00310, EC 4.98.1.1). Catalysed by protoporphyrin/coproporphyrin ferrochelatase: FC2 (111795276), 111798095, 111805636.

Phylloquinone biosynthesis, chorismate (+ phytyl-PP) => phylloquinol (module M00932, complete in this genome)
(1) Chorismate <=> Isochorismate (R01717, EC 5.4.4.2). Catalysed by menaquinone-specific isochorismate synthase: 111793300; isochorismate synthase / 2-succinyl-5-enolpyruvyl-6-hydroxy-3-cyclohexene-1-carboxylate synthase / 2-succinyl-6-hydroxy-2,4-cyclohexadiene-1-carboxylate synthase / o-succinylbenzoate synthase: PHYLLO (111776726).
(2) Isochorismate => 2-Succinyl-5-enolpyruvyl-6-hydroxy-3-cyclohexene-1-carboxylate. Isochorismate + 2-Oxoglutarate <=> 2-Succinyl-5-enolpyruvyl-6-hydroxy-3-cyclohexene-1-carboxylate + CO2 (R08165, EC 2.2.1.9). Catalysed by isochorismate synthase / 2-succinyl-5-enolpyruvyl-6-hydroxy-3-cyclohexene-1-carboxylate synthase / 2-succinyl-6-hydroxy-2,4-cyclohexadiene-1-carboxylate synthase / o-succinylbenzoate synthase: PHYLLO.
(3) 2-Succinyl-5-enolpyruvyl-6-hydroxy-3-cyclohexene-1-carboxylate => (1R,6R)-6-Hydroxy-2-succinylcyclohexa-2,4-diene-1-carboxylate. 2-Succinyl-5-enolpyruvyl-6-hydroxy-3-cyclohexene-1-carboxylate <=> (1R,6R)-6-Hydroxy-2-succinylcyclohexa-2,4-diene-1-carboxylate + Pyruvate (R08166, EC 4.2.99.20). Catalysed by isochorismate synthase / 2-succinyl-5-enolpyruvyl-6-hydroxy-3-cyclohexene-1-carboxylate synthase / 2-succinyl-6-hydroxy-2,4-cyclohexadiene-1-carboxylate synthase / o-succinylbenzoate synthase: PHYLLO.
(4) (1R,6R)-6-Hydroxy-2-succinylcyclohexa-2,4-diene-1-carboxylate => 2-Succinylbenzoate. 2-Succinylbenzoate + H2O <=> (1R,6R)-6-Hydroxy-2-succinylcyclohexa-2,4-diene-1-carboxylate (R04031, EC 4.2.1.113). Catalysed by isochorismate synthase / 2-succinyl-5-enolpyruvyl-6-hydroxy-3-cyclohexene-1-carboxylate synthase / 2-succinyl-6-hydroxy-2,4-cyclohexadiene-1-carboxylate synthase / o-succinylbenzoate synthase: PHYLLO.
(5) 2-Succinylbenzoate => 2-Succinylbenzoyl-CoA. ATP + 2-Succinylbenzoate + CoA <=> AMP + Diphosphate + 2-Succinylbenzoyl-CoA (R04030, EC 6.2.1.26). Catalysed by o-succinylbenzoate---CoA ligase: AAE14 (111803905).
(6) 2-Succinylbenzoyl-CoA => 1,4-Dihydroxy-2-naphthoyl-CoA. 2-Succinylbenzoyl-CoA <=> 1,4-Dihydroxy-2-naphthoyl-CoA + H2O (R07263, EC 4.1.3.36). Catalysed by naphthoate synthase: ECHID (111803324).
(7) 1,4-Dihydroxy-2-naphthoyl-CoA => 1,4-Dihydroxy-2-naphthoate. 1,4-Dihydroxy-2-naphthoyl-CoA + H2O <=> 1,4-Dihydroxy-2-naphthoate + CoA (R07262, EC 3.1.2.28). Catalysed by 1,4-dihydroxy-2-naphthoyl-CoA hydrolase: 111791095, 111791096, 111791417.
(8) 1,4-Dihydroxy-2-naphthoate => 2-Carboxy-1,4-naphthoquinone. Reaction R12254. No gene is listed for this step.
(9) 2-Carboxy-1,4-naphthoquinone + Phytyl diphosphate => 2-Phytyl-1,4-naphthoquinone. Phytyl diphosphate + 2-Carboxy-1,4-naphthoquinone <=> 2-Phytyl-1,4-naphthoquinone + Diphosphate + CO2 (R12255, EC 2.5.1.130). Catalysed by 2-carboxy-1,4-naphthoquinone phytyltransferase: ABC4 (111793077).
(10) 2-Phytyl-1,4-naphthoquinone => Demethylphylloquinol. 2-Phytyl-1,4-naphthoquinone + NADPH + H+ <=> Demethylphylloquinol + NADP+ (R11061, EC 1.6.5.12). Catalysed by demethylphylloquinone reductase: NDC1 (111782254).
(11) Demethylphylloquinol => Phylloquinol. Demethylphylloquinol + S-Adenosyl-L-methionine <=> Phylloquinol + S-Adenosyl-L-homocysteine (R04994, EC 2.1.1.329). Catalysed by demethylphylloquinol methyltransferase: 111798157, 111805142.

Riboflavin biosynthesis, plants and bacteria, GTP => riboflavin/FMN/FAD (module M00125, complete in this genome)
(1) GTP => 2,5-Diamino-6-(5-phospho-D-ribosylamino)pyrimidin-4(3H)-one. GTP + 4 H2O <=> Formate + 2,5-Diamino-6-(5-phospho-D-ribosylamino)pyrimidin-4(3H)-one + 2 Orthophosphate (R00425, EC 3.5.4.25). Catalysed by 3,4-dihydroxy 2-butanone 4-phosphate synthase / GTP cyclohydrolase II: 111787059, 111801775, 111808559, 111809353.
(2) 2,5-Diamino-6-(5-phospho-D-ribosylamino)pyrimidin-4(3H)-one => 5-Amino-6-(5'-phosphoribosylamino)uracil. 2,5-Diamino-6-(5-phospho-D-ribosylamino)pyrimidin-4(3H)-one + H2O <=> 5-Amino-6-(5'-phosphoribosylamino)uracil + Ammonia (R03459, EC 3.5.4.26). Catalysed by diaminohydroxyphosphoribosylaminopyrimidine deaminase / 5-amino-6-(5-phosphoribosylamino)uracil reductase: PYRD (111778568), 111779681, 111784069.
(3) 5-Amino-6-(5'-phosphoribosylamino)uracil => 5-Amino-6-(5'-phospho-D-ribitylamino)uracil. 5-Amino-6-(5'-phospho-D-ribitylamino)uracil + NADP+ <=> 5-Amino-6-(5'-phosphoribosylamino)uracil + NADPH + H+ (R03458, EC 1.1.1.193). Catalysed by diaminohydroxyphosphoribosylaminopyrimidine deaminase / 5-amino-6-(5-phosphoribosylamino)uracil reductase: PYRD, 111779681, 111784069.
(4) 5-Amino-6-(5'-phospho-D-ribitylamino)uracil => 5-Amino-6-(1-D-ribitylamino)uracil. 5-Amino-6-(5'-phospho-D-ribitylamino)uracil + H2O <=> 5-Amino-6-(1-D-ribitylamino)uracil + Orthophosphate (R07280, EC 3.1.3.104). Catalysed by FMN hydrolase / 5-amino-6-(5-phospho-D-ribitylamino)uracil phosphatase: FHY1 (111798375); 5-amino-6-(5-phospho-D-ribitylamino)uracil phosphatase: 111787505, 111810738.
(5) New starting compound: D-Ribulose 5-phosphate => L-3,4-Dihydroxybutan-2-one 4-phosphate. D-Ribulose 5-phosphate <=> L-3,4-Dihydroxybutan-2-one 4-phosphate + Formate (R07281, EC 4.1.99.12). Catalysed by 3,4-dihydroxy 2-butanone 4-phosphate synthase / GTP cyclohydrolase II: 111787059, 111801775, 111808559, 111809353.
(6) 5-Amino-6-(1-D-ribitylamino)uracil + L-3,4-Dihydroxybutan-2-one 4-phosphate => 6,7-Dimethyl-8-(D-ribityl)lumazine. 5-Amino-6-(1-D-ribitylamino)uracil + L-3,4-Dihydroxybutan-2-one 4-phosphate <=> 6,7-Dimethyl-8-(D-ribityl)lumazine + 2 H2O + Orthophosphate (R04457, EC 2.5.1.78). Catalysed by 6,7-dimethyl-8-ribityllumazine synthase: 111798372, 111805489.
(7) 6,7-Dimethyl-8-(D-ribityl)lumazine => Riboflavin. 2 6,7-Dimethyl-8-(D-ribityl)lumazine <=> Riboflavin + 5-Amino-6-(1-D-ribitylamino)uracil (R00066, EC 2.5.1.9). Catalysed by riboflavin synthase: 111777808, 111794369.
(8) Riboflavin => FMN. ATP + Riboflavin <=> ADP + FMN (R00549, EC 2.7.1.26). Catalysed by riboflavin kinase / FMN hydrolase: FMN/FHY (111783209), 111793148.
(9) FMN => FAD. ATP + FMN <=> Diphosphate + FAD (R00161, EC 2.7.7.2). Catalysed by FAD synthetase: 111788352.

Ascorbate biosynthesis, plants, fructose-6P => ascorbate (module M00114, complete in this genome)
(1) D-Fructose 6-phosphate => D-Mannose 6-phosphate. D-Mannose 6-phosphate <=> D-Fructose 6-phosphate (R00772, EC 5.3.1.8). Catalysed by mannose-6-phosphate isomerase: 111776514, 111787476, 111789871, 111808100.
(2) D-Mannose 6-phosphate <=> D-Mannose 1-phosphate (R01818, EC 5.4.2.8). Catalysed by phosphomannomutase: PMM (111779242).
(3) D-Mannose 1-phosphate => GDP-mannose. GTP + D-Mannose 1-phosphate <=> Diphosphate + GDP-mannose (R00885, EC 2.7.7.13). Catalysed by mannose-1-phosphate guanylyltransferase: 111780153, 111790814, 111793171, 111801665, 111808866.
(4) GDP-mannose <=> GDP-L-galactose (R00889, EC 5.1.3.18). Catalysed by GDP-D-mannose 3', 5'-epimerase: 111784760, 111798673, GME (111805991).
(5) GDP-L-galactose => beta-L-Galactose 1-phosphate. GDP-L-galactose + D-Mannose 1-phosphate <=> beta-L-Galactose 1-phosphate + GDP-mannose (R07678, EC 2.7.7.69). Catalysed by GDP-L-galactose phosphorylase: 111783326, 111788707, 111796491.
(6) beta-L-Galactose 1-phosphate => L-Galactose. beta-L-Galactose 1-phosphate + H2O <=> L-Galactose + Orthophosphate (R07674, EC 3.1.3.93). Catalysed by inositol-phosphate phosphatase / L-galactose 1-phosphate phosphatase: 111782853, 111785922, 111785977, 111801415, 111803740.
(7) L-Galactose => L-Galactono-1,4-lactone. L-Galactose + NAD+ <=> L-Galactono-1,4-lactone + NADH + H+ (R07675, EC 1.1.1.316). Catalysed by L-galactose dehydrogenase: 111776398.
(8) L-Galactono-1,4-lactone => Ascorbate. L-Galactono-1,4-lactone + 2 Ferricytochrome c <=> Ascorbate + 2 Ferrocytochrome c + 2 H+ (R00640, EC 1.3.2.3). Catalysed by L-galactono-1,4-lactone dehydrogenase: GLDH (111781077).

Tetrahydrofolate biosynthesis, GTP => THF (module M00126, complete in this genome)
(1) GTP => Formamidopyrimidine nucleoside triphosphate. GTP + H2O <=> Formamidopyrimidine nucleoside triphosphate (R00428, EC 3.5.4.16). Catalysed by GTP cyclohydrolase IA: 111779261, 111806853.
(2) Formamidopyrimidine nucleoside triphosphate => 2,5-Diaminopyrimidine nucleoside triphosphate. Formamidopyrimidine nucleoside triphosphate + H2O <=> 2,5-Diaminopyrimidine nucleoside triphosphate + Formate (R05046, EC 3.5.4.16). Catalysed by GTP cyclohydrolase IA: 111779261, 111806853.
(3) 2,5-Diaminopyrimidine nucleoside triphosphate <=> 2,5-Diamino-6-(5'-triphosphoryl-3',4'-trihydroxy-2'-oxopentyl)-amino-4-oxopyrimidine (R05048, EC 3.5.4.16). Catalysed by GTP cyclohydrolase IA: 111779261, 111806853.
(4) 2,5-Diamino-6-(5'-triphosphoryl-3',4'-trihydroxy-2'-oxopentyl)-amino-4-oxopyrimidine => 7,8-Dihydroneopterin 3'-triphosphate. 7,8-Dihydroneopterin 3'-triphosphate + H2O <=> 2,5-Diamino-6-(5'-triphosphoryl-3',4'-trihydroxy-2'-oxopentyl)-amino-4-oxopyrimidine (R04639, EC 3.5.4.16). Catalysed by GTP cyclohydrolase IA: 111779261, 111806853.
(5) 7,8-Dihydroneopterin 3'-triphosphate => Dihydroneopterin phosphate. Reaction R04638. No gene is listed for this step.
(6) Dihydroneopterin phosphate => 7,8-Dihydroneopterin. Reaction R04621. No gene is listed for this step.
Alternative to steps 5-6: 7,8-Dihydroneopterin 3'-triphosphate => 7,8-Dihydroneopterin. 7,8-Dihydroneopterin 3'-triphosphate + 3 H2O <=> 7,8-Dihydroneopterin + 3 Orthophosphate (R04620, EC 3.1.3.1). Catalysed by alkaline phosphatase D: 111784737.
(7) 7,8-Dihydroneopterin => 6-(Hydroxymethyl)-7,8-dihydropterin. 7,8-Dihydroneopterin <=> Glycolaldehyde + 6-(Hydroxymethyl)-7,8-dihydropterin (R03504, EC 4.1.2.25). Catalysed by 7,8-dihydroneopterin aldolase/epimerase/oxygenase: 111781973.
(8) 6-(Hydroxymethyl)-7,8-dihydropterin => 6-Hydroxymethyl-7,8-dihydropterin diphosphate. ATP + 6-(Hydroxymethyl)-7,8-dihydropterin <=> AMP + 6-Hydroxymethyl-7,8-dihydropterin diphosphate (R03503, EC 2.7.6.3). Catalysed by 2-amino-4-hydroxy-6-hydroxymethyldihydropteridine diphosphokinase / dihydropteroate synthase: 111797533.
(9) From the product of step 7: 6-(Hydroxymethyl)-7,8-dihydropterin => Dihydropteroate. 6-(Hydroxymethyl)-7,8-dihydropterin + 4-Aminobenzoate <=> Dihydropteroate + H2O (R03066, EC 2.5.1.15). Catalysed by 2-amino-4-hydroxy-6-hydroxymethyldihydropteridine diphosphokinase / dihydropteroate synthase: 111797533.
(10) From the product of step 8: 6-Hydroxymethyl-7,8-dihydropterin diphosphate => Dihydropteroate. 6-Hydroxymethyl-7,8-dihydropterin diphosphate + 4-Aminobenzoate <=> Diphosphate + Dihydropteroate (R03067, EC 2.5.1.15). Catalysed by 2-amino-4-hydroxy-6-hydroxymethyldihydropteridine diphosphokinase / dihydropteroate synthase: 111797533.
(11) Dihydropteroate => Dihydrofolate. ATP + Dihydropteroate + L-Glutamate <=> ADP + Orthophosphate + Dihydrofolate (R02237, EC 6.3.2.12, 6.3.2.17). Catalysed by folylpolyglutamate synthase: DFC (111790669), 111795361, 111808853; dihydrofolate synthase: GLA1 (111810923).
(12) Dihydrofolate <=> Tetrahydrofolate. Tetrahydrofolate + NAD+ <=> Dihydrofolate + NADH + H+ (R00936, EC 1.5.1.3). Catalysed by dihydrofolate reductase / thymidylate synthase: 111777623, 111794868. Alternatively: Tetrahydrofolate + NADP+ <=> Dihydrofolate + NADPH + H+ (R00939, EC 1.5.1.3). Catalysed by dihydrofolate reductase / thymidylate synthase: 111777623, 111794868.

Tocopherol/tocotorienol biosynthesis, homogentisate + phytyl/geranylgeranyl-PP => tocopherol/tocotorienol (module M00112, complete in this genome)
(1) Phytyl diphosphate + Homogentisate => 2-Methyl-6-phytylquinol. Phytyl diphosphate + Homogentisate <=> 2-Methyl-6-phytylquinol + Diphosphate + CO2 (R07500, EC 2.5.1.115). Catalysed by homogentisate phytyltransferase / homogentisate geranylgeranyltransferase: 111786258, 111798810, 111806101.
(2) 2-Methyl-6-phytylquinol => 2,3-Dimethyl-5-phytylquinol. 2-Methyl-6-phytylquinol + S-Adenosyl-L-methionine <=> 2,3-Dimethyl-5-phytylquinol + S-Adenosyl-L-homocysteine (R07501, EC 2.1.1.295). Catalysed by MPBQ/MSBQ methyltransferase: 111795869, APG1 (111811588).
(3) 2,3-Dimethyl-5-phytylquinol <=> gamma-Tocopherol (R07502, EC 5.5.1.24). Catalysed by tocopherol cyclase: VTE1 (111799319).
(4) gamma-Tocopherol => alpha-Tocopherol. S-Adenosyl-L-methionine + gamma-Tocopherol <=> S-Adenosyl-L-homocysteine + alpha-Tocopherol (R07236, EC 2.1.1.95). Catalysed by tocopherol O-methyltransferase: G-TMT (111777902).
(5) From the product of step 1: 2-Methyl-6-phytylquinol <=> delta-Tocopherol (R07503, EC 5.5.1.24). Catalysed by tocopherol cyclase: VTE1.
(6) delta-Tocopherol => beta-Tocopherol. delta-Tocopherol + S-Adenosyl-L-methionine <=> beta-Tocopherol + S-Adenosyl-L-homocysteine (R07504, EC 2.1.1.95). Catalysed by tocopherol O-methyltransferase: G-TMT.
(7) From the substrate of step 1: Geranylgeranyl diphosphate + Homogentisate => 6-Geranylgeranyl-2-methylbenzene-1,4-diol. Geranylgeranyl diphosphate + Homogentisate <=> Diphosphate + 6-Geranylgeranyl-2-methylbenzene-1,4-diol + CO2 (R10708, EC 2.5.1.116). Catalysed by homogentisate phytyltransferase / homogentisate geranylgeranyltransferase: 111786258, 111798810, 111806101.
(8) 6-Geranylgeranyl-2-methylbenzene-1,4-diol => 6-Geranylgeranyl-2,3-dimethylbenzene-1,4-diol. S-Adenosyl-L-methionine + 6-Geranylgeranyl-2-methylbenzene-1,4-diol <=> S-Adenosyl-L-homocysteine + 6-Geranylgeranyl-2,3-dimethylbenzene-1,4-diol (R10710, EC 2.1.1.295). Catalysed by MPBQ/MSBQ methyltransferase: 111795869, APG1.
(9) 6-Geranylgeranyl-2,3-dimethylbenzene-1,4-diol => gamma-Tocotrienol. gamma-Tocotrienol <=> 6-Geranylgeranyl-2,3-dimethylbenzene-1,4-diol (R10624, EC 5.5.1.24). Catalysed by tocopherol cyclase: VTE1.
(10) gamma-Tocotrienol => alpha-Tocotrienol. S-Adenosyl-L-methionine + gamma-Tocotrienol <=> S-Adenosyl-L-homocysteine + alpha-Tocotrienol (R10491, EC 2.1.1.95). Catalysed by tocopherol O-methyltransferase: G-TMT.
(11) From the product of step 7: 6-Geranylgeranyl-2-methylbenzene-1,4-diol => delta-Tocotrienol. delta-Tocotrienol <=> 6-Geranylgeranyl-2-methylbenzene-1,4-diol (R10623, EC 5.5.1.24). Catalysed by tocopherol cyclase: VTE1.
(12) delta-Tocotrienol => beta-Tocotrienol. S-Adenosyl-L-methionine + delta-Tocotrienol <=> S-Adenosyl-L-homocysteine + beta-Tocotrienol (R10492, EC 2.1.1.95). Catalysed by tocopherol O-methyltransferase: G-TMT.

Thiamine biosynthesis, plants, AIR (+ NAD+) => TMP/thiamine/TPP (module M00897, complete in this genome)
(1) Glycine + NAD+ => ADP-5-ethyl-4-methylthiazole-2-carboxylate. NAD+ + Glycine + [Protein]-L-cysteine <=> ADP-5-ethyl-4-methylthiazole-2-carboxylate + Nicotinamide + [Protein]-dehydroalanine + 3 H2O (R10685, EC 2.4.2.60). Catalysed by cysteine-dependent adenosine diphosphate thiazole synthase: 111783834, 111785935, THI1 (111788519).
(2) ADP-5-ethyl-4-methylthiazole-2-carboxylate => 2-(2-Carboxy-4-methylthiazol-5-yl)ethyl phosphate. Reaction R10711. No gene is listed for this step.
(3) New starting compound: Aminoimidazole ribotide => 4-Amino-2-methyl-5-(phosphooxymethyl)pyrimidine. Aminoimidazole ribotide + S-Adenosyl-L-methionine <=> 4-Amino-2-methyl-5-(phosphooxymethyl)pyrimidine + 5'-Deoxyadenosine + L-Methionine + Formate + CO (R03472, EC 4.1.99.17). Catalysed by phosphomethylpyrimidine synthase: 111788907.
(4) 4-Amino-2-methyl-5-(phosphooxymethyl)pyrimidine => 4-Amino-5-hydroxymethyl-2-methylpyrimidine diphosphate. ATP + 4-Amino-2-methyl-5-(phosphooxymethyl)pyrimidine <=> ADP + 4-Amino-5-hydroxymethyl-2-methylpyrimidine diphosphate (R04509, EC 2.7.4.7). Catalysed by hydroxymethylpyrimidine kinase / phosphomethylpyrimidine kinase / thiamine-phosphate diphosphorylase: TH1 (111808461).
(5) 4-Amino-5-hydroxymethyl-2-methylpyrimidine diphosphate + 2-(2-Carboxy-4-methylthiazol-5-yl)ethyl phosphate => Thiamin monophosphate. 4-Amino-5-hydroxymethyl-2-methylpyrimidine diphosphate + 2-(2-Carboxy-4-methylthiazol-5-yl)ethyl phosphate <=> Thiamin monophosphate + Diphosphate + CO2 (R10712, EC 2.5.1.3). Catalysed by hydroxymethylpyrimidine kinase / phosphomethylpyrimidine kinase / thiamine-phosphate diphosphorylase: TH1.
(6) Thiamin monophosphate => Thiamine. Thiamin monophosphate + H2O <=> Thiamine + Orthophosphate (R02135, EC 3.1.3.100). Catalysed by thiamine phosphate phosphatase / amino-HMP aminohydrolase: 111779897, 111793260.
(7) Thiamine => Thiamin diphosphate. ATP + Thiamine <=> AMP + Thiamin diphosphate (R00619, EC 2.7.6.2). Catalysed by thiamine pyrophosphokinase: TPK1 (111779350), 111806494.

Pyrimidine ribonucleotide biosynthesis, UMP => UDP/UTP,CDP/CTP (module M00052, complete in this genome)
(1) UMP <=> UDP. ATP + UMP <=> ADP + UDP (R00158, EC 2.7.4.14, 2.7.4.22). Catalysed by uridylate kinase: 111781100, 111803210; UMP-CMP kinase: 111779102, 111781627, 111789642, 111801185, 111809687.
(2) UDP <=> UTP. ATP + UDP <=> ADP + UTP (R00156, EC 2.7.4.6). Catalysed by nucleoside-diphosphate kinase: 111778974, 111782527, NDPK1 (111800652), 111802571.
(3) UTP => CTP. ATP + UTP + Ammonia <=> ADP + Orthophosphate + CTP (R00571, EC 6.3.4.2). Catalysed by CTP synthase: 111778176, 111781440, 111807555, 111811601. Alternatively: ATP + UTP + L-Glutamine + H2O <=> ADP + Orthophosphate + CTP + L-Glutamate (R00573, EC 6.3.4.2). Catalysed by CTP synthase: 111778176, 111781440, 111807555, 111811601.
(4) CTP <=> CDP. ATP + CDP <=> ADP + CTP (R00570, EC 2.7.4.6). Catalysed by nucleoside-diphosphate kinase: 111778974, 111782527, NDPK1, 111802571.

NAD biosynthesis, aspartate => quinolinate => NAD (module M00115, complete in this genome)
(1) L-Aspartate => Iminoaspartate. L-Aspartate + Oxygen <=> Iminoaspartate + Hydrogen peroxide (R00481, EC 1.4.3.16). Catalysed by L-aspartate oxidase: 111780053, 111808187.
(2) Iminoaspartate => Quinolinate. Quinolinate + 2 H2O + Orthophosphate <=> Iminoaspartate + Glycerone phosphate (R04292, EC 2.5.1.72). Catalysed by quinolinate synthase: QS (111783389), 111802452.
(3) Quinolinate => Nicotinate D-ribonucleotide. Nicotinate D-ribonucleotide + Diphosphate + CO2 <=> Quinolinate + 5-Phospho-alpha-D-ribose 1-diphosphate (R03348, EC 2.4.2.19). Catalysed by nicotinate-nucleotide pyrophosphorylase (carboxylating): QPT (111778088).
(4) Nicotinate D-ribonucleotide => Deamino-NAD+. ATP + Nicotinate D-ribonucleotide <=> Diphosphate + Deamino-NAD+ (R03005, EC 2.7.7.1, 2.7.7.18). Catalysed by nicotinamide mononucleotide adenylyltransferase: 111810809, 111810832.
(5) Deamino-NAD+ => NAD+. ATP + Deamino-NAD+ + L-Glutamine + H2O <=> AMP + Diphosphate + NAD+ + L-Glutamate (R00257, EC 6.3.5.1). Catalysed by NAD+ synthase (glutamine-hydrolysing): 111795963, 111808150.

Coenzyme A biosynthesis, pantothenate => CoA (module M00120, complete in this genome)
(1) Pantothenate => D-4'-Phosphopantothenate. ATP + Pantothenate <=> ADP + D-4'-Phosphopantothenate (R03018, EC 2.7.1.33). Catalysed by type II pantothenate kinase: PANK1 (111801884).
(2) D-4'-Phosphopantothenate => (R)-4'-Phosphopantothenoyl-L-cysteine. ATP + D-4'-Phosphopantothenate + L-Cysteine <=> AMP + Diphosphate + (R)-4'-Phosphopantothenoyl-L-cysteine (R04230, EC 6.3.2.51). Catalysed by phosphopantothenate---cysteine ligase (ATP): 111798026.
(3) (R)-4'-Phosphopantothenoyl-L-cysteine => Pantetheine 4'-phosphate. (R)-4'-Phosphopantothenoyl-L-cysteine <=> Pantetheine 4'-phosphate + CO2 (R03269, EC 4.1.1.36). Catalysed by phosphopantothenoylcysteine decarboxylase: 111779845, 111783460, 111793852, 111802579.
(4) Pantetheine 4'-phosphate => Dephospho-CoA. ATP + Pantetheine 4'-phosphate <=> Diphosphate + Dephospho-CoA (R03035, EC 2.7.7.3). Catalysed by pantetheine-phosphate adenylyltransferase: COAD (111800450).
(5) Dephospho-CoA => CoA. ATP + Dephospho-CoA <=> ADP + CoA (R00130, EC 2.7.1.24). Catalysed by dephospho-CoA kinase: ATCOAE (111788952).

Biotin biosynthesis, pimeloyl-ACP/CoA => biotin (module M00123, complete in this genome)
(1) Pimeloyl-[acyl-carrier protein] => 8-Amino-7-oxononanoate. Pimeloyl-[acyl-carrier protein] + L-Alanine <=> 8-Amino-7-oxononanoate + Acyl-carrier protein + CO2 (R10124, EC 2.3.1.47). Catalysed by 8-amino-7-oxononanoate synthase: BIOF (111783934).
(2) New starting compound: Pimeloyl-CoA => 8-Amino-7-oxononanoate. Pimeloyl-CoA + L-Alanine <=> 8-Amino-7-oxononanoate + CoA + CO2 (R03210, EC 2.3.1.47). Catalysed by 8-amino-7-oxononanoate synthase: BIOF.
(3) 8-Amino-7-oxononanoate => 7,8-Diaminononanoate. S-Adenosyl-L-methionine + 8-Amino-7-oxononanoate <=> S-Adenosyl-4-methylthio-2-oxobutanoate + 7,8-Diaminononanoate (R03231, EC 2.6.1.62). Catalysed by bifunctional dethiobiotin synthetase / spermidine---8-amino-7-oxononanoate transaminase: BIO1 (111792680).
(4) 7,8-Diaminononanoate => Dethiobiotin. ATP + 7,8-Diaminononanoate + CO2 <=> ADP + Orthophosphate + Dethiobiotin (R03182, EC 6.3.3.3). Catalysed by bifunctional dethiobiotin synthetase / spermidine---8-amino-7-oxononanoate transaminase: BIO1.
(5) Dethiobiotin => Biotin. Dethiobiotin + Sulfur donor + 2 S-Adenosyl-L-methionine + 2 e- + 2 H+ <=> Biotin + 2 L-Methionine + 2 5'-Deoxyadenosine (R01078, EC 2.8.1.6). Catalysed by biotin synthase: BIO2 (111807587).

Molybdenum cofactor biosynthesis, GTP => molybdenum cofactor (module M00880, complete in this genome)
(1) GTP => (8S)-3',8-Cyclo-7,8-dihydroguanosine 5'-triphosphate. GTP + S-Adenosyl-L-methionine + Reduced acceptor <=> (8S)-3',8-Cyclo-7,8-dihydroguanosine 5'-triphosphate + 5'-Deoxyadenosine + L-Methionine + Acceptor (R09394, EC 4.1.99.22). Catalysed by GTP 3',8-cyclase: CNX2 (111807383).
(2) (8S)-3',8-Cyclo-7,8-dihydroguanosine 5'-triphosphate => Precursor Z. (8S)-3',8-Cyclo-7,8-dihydroguanosine 5'-triphosphate + H2O <=> Precursor Z + Diphosphate (R11372, EC 4.6.1.17). Catalysed by cyclic pyranopterin monophosphate synthase: CNX3 (111778518).
(3) Precursor Z => Molybdopterin. Precursor Z + 2 Thiocarboxy-[sulfur-carrier protein] <=> Molybdopterin + 2 Sulfur-carrier protein (R09395, EC 2.8.1.12). Catalysed by molybdopterin synthase catalytic subunit: 111794816.
(4) Molybdopterin => Adenylated molybdopterin. ATP + Molybdopterin <=> Diphosphate + Adenylated molybdopterin (R09726, EC 2.7.7.75). Catalysed by gephyrin: B73 (111780002).
(5) Adenylated molybdopterin => Molybdoenzyme molybdenum cofactor. Adenylated molybdopterin + Molybdate <=> Molybdoenzyme molybdenum cofactor + AMP + H2O (R09735, EC 2.10.1.1). Catalysed by gephyrin: B73.

Adenine ribonucleotide biosynthesis, IMP => ADP,ATP (module M00049, complete in this genome)
(1) IMP => N6-(1,2-Dicarboxyethyl)-AMP. GTP + IMP + L-Aspartate <=> GDP + Orthophosphate + N6-(1,2-Dicarboxyethyl)-AMP (R01135, EC 6.3.4.4). Catalysed by adenylosuccinate synthase: 111782074, ADSS (111803407).
(2) N6-(1,2-Dicarboxyethyl)-AMP => AMP. N6-(1,2-Dicarboxyethyl)-AMP <=> Fumarate + AMP (R01083, EC 4.3.2.2). Catalysed by adenylosuccinate lyase: 111799209, 111808242.
